Bile acid metabolism in Escherichia coli MP021552 7
Subsystem of AGORA2 Escherichia coli MP021552 7, a genome-scale metabolic model of Escherichia coli MP021552 7, version 2.01. It holds 6 reactions and 2 genes.

1. 7-alpha-hydroxysteroid dehydrogenase (7AHSDH)
   Cholate + NAD+ <-> 3alpha,12alpha-Dihydroxy-7-oxo-5beta-cholanate + H+ + NADH  (cytosol)

2. 7-alpha hydroxysteroid dehydrogenase, NAD+ dependent, cholate specific, periplasmatic (7AHSDHepp)
   Cholate [periplasm] + NAD+ [cytosol] <-> 3alpha,12alpha-Dihydroxy-7-oxo-5beta-cholanate [periplasm] + H+ [cytosol] + NADH [cytosol]

3. 7-alpha hydroxysteroid dehydrogenase, NAD+ dependent, chenodeoxycholate specific, periplasmatic (CDCA7aHSDHepp)
   chenodeoxycholate [periplasm] + NAD+ [cytosol] <-> 7-Dehydrochenodeoxycholate [periplasm] + H+ [cytosol] + NADH [cytosol]

4. Glycodeoxycholate hydrolysis by bile salt hydrolase (EC 3.5.1.24), periplasmatic (GDCABSHepp)
   Glycodeoxycholic Acid + H2O -> deoxycholic acid + Glycine + H+  (periplasm)

5. rxn03289 (HC01459OR)
   3alpha,7alpha,12alpha,24-Tetrahydroxy-5beta-cholestanoyl-CoA + NAD+ <-> 3alpha,7alpha,12alpha-trihydroxy-24-oxo-5beta-cholestan-26-oyl-CoA(4-) + H+ + NADH  (cytosol)
   Genes: ECMP0215527_RS16670 or ECMP0215527_RS24915

6. Taurodeoxycholate hydrolysis by bile salt hydrolase (EC 3.5.1.24), periplasmatic (TDCABSHepp)
   H2O + Taurodeoxycholic acid -> deoxycholic acid + Taurine  (periplasm)